A KEGG organism pathway
Organism: Alcaligenes sp. SDU_A2 (Prokaryotes > Bacteria > Betaproteobacteria > Alcaligenes)
Projected from a reference pathway through KEGG orthologs, so not all of it need apply to this organism.
Only part of this genome's gene assignments is listed here.

Reactions
* L-Glutamate => L-Glutamyl-tRNA(Glu). tRNA(Glu) + L-Glutamate + ATP <=> L-Glutamyl-tRNA(Glu) + Diphosphate + AMP (R05578, EC 6.1.1.17). Catalysed by glutamyl-tRNA synthetase: gltX (AADW57_03705).
* L-Glutamyl-tRNA(Glu) => (S)-4-Amino-5-oxopentanoate. L-Glutamyl-tRNA(Glu) + NADPH + H+ <=> (S)-4-Amino-5-oxopentanoate + tRNA(Glu) + NADP+ (R04109, EC 1.2.1.70). Catalysed by glutamyl-tRNA reductase: hemA (AADW57_16220).
* 5-Aminolevulinate => Porphobilinogen. 2 5-Aminolevulinate <=> Porphobilinogen + 2 H2O (R00036, EC 4.2.1.24). Catalysed by porphobilinogen synthase: hemB (AADW57_01750).
* Fe2+ => Fe3+. Oxygen + 4 Fe2+ + 4 H+ <=> 4 Fe3+ + 2 H2O (R00078, EC 1.16.3.1). Catalysed by bacterioferritin: bfr (AADW57_00515).

The pathway described above: Porphyrin metabolism - Alcaligenes sp. SDU_A2
KEGG pathway alcs00860
Class: Metabolism > Metabolism of cofactors and vitamins
